One subsystem of AGORA2 Helicobacter pylori GAM250AFi, a genome-scale metabolic model of Helicobacter pylori GAM250AFi, version 2.01: 19 reactions and 8 genes.
Reactions are grouped by the subsystem they have in other AGORA2 strains.

1. S-adenosylmethione:2-demthylmenaquinone methyltransferase (menaquinone 8)
   2-Demethylmenaquinone 8 + S-Adenosyl-L-methionine ⇌ S-Adenosyl-L-homocysteine + proton + Menaquinone 8  (cytoplasm)
   Genes: 1159039.3.818.peg
   MetaNetX MNXR68360

2. Chorismate dehydratase
   chorismate → 3-[(1-Carboxyvinyl)oxy]benzoate + Water  (cytoplasm)
   Genes: 1159039.3.1170.peg

3. Aminodeoxyfutalosine synthase
   3-[(1-Carboxyvinyl)oxy]benzoate + S-Adenosyl-L-methionine + Water → 6-Amino-6-deoxyfutalosine + Bicarbonate + L-methionine  (cytoplasm)
   Genes: 1159039.3.1024.peg

4. Aminodeoxyfutalosine deaminase
   6-Amino-6-deoxyfutalosine + Water → Futalosinate + Ammonium  (cytoplasm)
   Genes: 1159039.3.911.peg

5. Futalosine hydrolase
   Futalosinate + Water → Dehypoxanthine futalosinate + Hypoxanthine  (cytoplasm)
   Genes: 1159039.3.911.peg

6. Dehypoxanthine futalosine:S-adenosyl-L-methionine oxidoreductase (cyclizing)
   S-Adenosyl-L-methionine + Dehypoxanthine futalosinate → Cyclic dehypoxanthine futalosine + 5-Deoxyadenosine + proton + L-methionine  (cytoplasm)
   Genes: 1159039.3.1026.peg

7. 1,4-dihydroxy-6-naphthoate synthase (predicted reaction)
   Cyclic dehypoxanthine futalosine → 1,4-dihydroxy-6-naphthoate + D-Glyceraldehyde  (cytoplasm)
   Genes: 1159039.3.291.peg

8. 1,4-dihydroxy-6-naphthoate octaprenyltransferase (predicted reaction)
   1,4-dihydroxy-6-naphthoate + proton + all-trans-Octaprenyl diphosphate → 2-Demethylmenaquinol 8 + Carbon dioxide + Diphosphate  (cytoplasm)
   Genes: 1159039.3.1130.peg or 1159039.3.1432.peg

9. S-adenosylmethione:2-demthylmenaquinole methyltransferase (menaquinone 8), EC 2.1.1.163
   2-Demethylmenaquinol 8 + S-Adenosyl-L-methionine → S-Adenosyl-L-homocysteine + proton + Menaquinol 8  (cytoplasm)
   MetaNetX MNXR710

10. Aminodeoxyfutalosine nucleosidase
   6-Amino-6-deoxyfutalosine + Water → Adenine + Dehypoxanthine futalosinate + proton  (cytoplasm)
   Genes: 1159039.3.911.peg

11. Chorismate pyruvate lyase, EC 4.1.3.40
   chorismate → 4-hydroxybenzoate + Pyruvate  (cytoplasm)
   MetaNetX MNXR1161

12. Hydroxybenzoate octaprenyltransferase, EC 2.5.1.39
   4-hydroxybenzoate + all-trans-Octaprenyl diphosphate → 3-Octaprenyl-4-hydroxybenzoate + Diphosphate  (cytoplasm)
   MetaNetX MNXR55621

13. Octaprenyl-hydroxybenzoate decarboxylase, EC 4.1.1.-
   3-Octaprenyl-4-hydroxybenzoate + proton → 2-Octaprenylphenol + Carbon dioxide  (cytoplasm)
   MetaNetX MNXR3978

14. 2-Octaprenylphenol hydroxylase (anaerobic)
   2-Octaprenylphenol + 2 ATP + 3 Water + Nicotinamide adenine dinucleotide → 2-Octaprenyl-6-hydroxyphenol + 2 ADP + 3 proton + Nicotinamide adenine dinucleotide - reduced + 2 hydrogenphosphate  (cytoplasm)
   MetaNetX MNXR3981

15. 2-octaprenyl-6-hydroxyphenol methylase, EC 2.1.1.222, 2.1.1.64
   2-Octaprenyl-6-hydroxyphenol + S-Adenosyl-L-methionine → 2-Octaprenyl-6-methoxyphenol + S-Adenosyl-L-homocysteine + proton  (cytoplasm)
   MetaNetX MNXR3953

16. 2-octaprenyl-6-methoxyphenol hydroxylase (anaerobic), EC 1.14.13.-
   2-Octaprenyl-6-methoxyphenol + 2 ATP + 3 Water + Nicotinamide adenine dinucleotide → 2-Octaprenyl-6-methoxy-1,4-benzoquinol + 2 ADP + 3 proton + Nicotinamide adenine dinucleotide - reduced + 2 hydrogenphosphate  (cytoplasm)

17. 2-Octaprenyl-6-methoxy-benzoquinol methylase, EC 2.1.1.201
   2-Octaprenyl-6-methoxy-1,4-benzoquinol + S-Adenosyl-L-methionine → 2-Octaprenyl-3-methyl-6-methoxy- 1,4-benzoquinol + S-Adenosyl-L-homocysteine + proton  (cytoplasm)
   MetaNetX MNXR69584

18. 2-Octaprenyl-3-methyl-6-methoxy-1,4-benzoquinol hydroxylase (anaerobic), EC 1.14.13.-
   2-Octaprenyl-3-methyl-6-methoxy- 1,4-benzoquinol + 2 ATP + 3 Water + Nicotinamide adenine dinucleotide → 2-Octaprenyl-3-methyl-5-hydroxy-6-methoxy-1,4-benzoquinol + 2 ADP + 3 proton + Nicotinamide adenine dinucleotide - reduced + 2 hydrogenphosphate  (cytoplasm)
   MetaNetX MNXR69587

19. 3-Dimethylubiquinonol 3-methyltransferase, EC 2.1.1.64
   2-Octaprenyl-3-methyl-5-hydroxy-6-methoxy-1,4-benzoquinol + S-Adenosyl-L-methionine → S-Adenosyl-L-homocysteine + proton + Ubiquinol-8  (cytoplasm)
   MetaNetX MNXR1632

Subsystem: Ubiquinone and other terpenoid-quinone biosynthesis